# Metabolic pathways - Microbacterium aurugineum (part 2 of 6)
KEGG pathway maug01100
Organism: Microbacterium aurugineum (Prokaryotes > Bacteria > Actinomycetota > Microbacterium)
Projected from a reference pathway through KEGG orthologs, so not all of it need apply to this organism.

Pyrimidine deoxyribonucleotide biosynthesis, UDP => dTTP (module M00938, complete in this genome)
(3) dUTP <=> dUMP. dUTP + H2O <=> dUMP + Diphosphate (R02100, EC 3.6.1.23). Catalysed by dUTP diphosphatase: dut (KV397_07580).
(4) dUMP <=> dTMP. dUMP + 5,10-Methylenetetrahydrofolate <=> Dihydrofolate + dTMP (R02101, EC 2.1.1.45). Catalysed by thymidylate synthase: KV397_09370.
(5) dTMP <=> dTDP. ATP + dTMP <=> ADP + dTDP (R02094, EC 2.7.4.9). Catalysed by dTMP kinase: tmk (KV397_04225).
(6) dTDP <=> dTTP. ATP + dTDP <=> ADP + dTTP (R02093, EC 2.7.4.6). Catalysed by nucleoside-diphosphate kinase: ndk.

Ornithine-ammonia cycle (module M00978, complete in this genome)
(1) Ammonia <=> L-Glutamine. ATP + L-Glutamate + Ammonia <=> ADP + Orthophosphate + L-Glutamine (R00253, EC 6.3.1.2). Catalysed by glutamine synthetase: glnA (KV397_07450), glnA (KV397_07470).
(2) L-Glutamine <=> Carbamoyl phosphate. 2 ATP + L-Glutamine + HCO3- + H2O <=> 2 ADP + Orthophosphate + L-Glutamate + Carbamoyl phosphate (R00575, EC 6.3.5.5). Catalysed by carbamoyl-phosphate synthase large subunit: carB (KV397_07990), KV397_12370; carbamoyl-phosphate synthase small subunit: carA (KV397_07985).
(3) Carbamoyl phosphate <=> L-Citrulline. Carbamoyl phosphate + L-Ornithine <=> Orthophosphate + L-Citrulline (R01398, EC 2.1.3.3). Catalysed by ornithine carbamoyltransferase: argF (KV397_05730).
(4) L-Citrulline <=> N-(L-Arginino)succinate. ATP + L-Citrulline + L-Aspartate <=> AMP + Diphosphate + N-(L-Arginino)succinate (R01954, EC 6.3.4.5). Catalysed by argininosuccinate synthase: argG (KV397_16350).
(5) N-(L-Arginino)succinate <=> L-Arginine. N-(L-Arginino)succinate <=> Fumarate + L-Arginine (R01086, EC 4.3.2.1). Catalysed by argininosuccinate lyase: argH (KV397_05735).
(6) L-Arginine <=> CO2 + Ammonia. L-Arginine + 2 H2O <=> L-Ornithine + CO2 + 2 Ammonia (R13308, EC 3.5.3.27). Catalysed by arginine dihydrolase: KV397_02075.

Ornithine biosynthesis, glutamate => ornithine (module M00028, complete in this genome)
(1) L-Glutamate <=> N-Acetyl-L-glutamate. Acetyl-CoA + L-Glutamate <=> CoA + N-Acetyl-L-glutamate (R00259, EC 2.3.1.1). Catalysed by amino-acid N-acetyltransferase: KV397_02290; glutamate N-acetyltransferase / amino-acid N-acetyltransferase: argJ (KV397_05715).
(2) N-Acetyl-L-glutamate <=> N-Acetyl-L-glutamate 5-phosphate. ATP + N-Acetyl-L-glutamate <=> ADP + N-Acetyl-L-glutamate 5-phosphate (R02649, EC 2.7.2.8). Catalysed by acetylglutamate kinase: argB (KV397_05720).
(3) N-Acetyl-L-glutamate 5-phosphate <=> N-Acetyl-L-glutamate 5-semialdehyde. N-Acetyl-L-glutamate 5-semialdehyde + Orthophosphate + NADP+ <=> N-Acetyl-L-glutamate 5-phosphate + NADPH + H+ (R03443, EC 1.2.1.38). Catalysed by N-acetyl-gamma-glutamyl-phosphate reductase: argC (KV397_05710).
(4) N-Acetyl-L-glutamate 5-semialdehyde <=> N-Acetylornithine. N-Acetylornithine + 2-Oxoglutarate <=> N-Acetyl-L-glutamate 5-semialdehyde + L-Glutamate (R02283, EC 2.6.1.11). Catalysed by acetylornithine/N-succinyldiaminopimelate aminotransferase: KV397_05725.
(5) N-Acetylornithine <=> L-Ornithine. N-Acetylornithine + L-Glutamate <=> L-Ornithine + N-Acetyl-L-glutamate (R02282, EC 2.3.1.35). Catalysed by glutamate N-acetyltransferase / amino-acid N-acetyltransferase: argJ.

Guanine ribonucleotide biosynthesis, IMP => GDP,GTP (module M00050, complete in this genome)
(1) IMP <=> Xanthosine 5'-phosphate. IMP + NAD+ + H2O <=> Xanthosine 5'-phosphate + NADH + H+ (R01130, EC 1.1.1.205). Catalysed by IMP dehydrogenase: KV397_12335, guaB (KV397_12385).
(2) Xanthosine 5'-phosphate <=> GMP. ATP + Xanthosine 5'-phosphate + Ammonia <=> AMP + Diphosphate + GMP (R01230, EC 6.3.5.2). Catalysed by GMP synthase (glutamine-hydrolysing): KV397_03095, guaA (KV397_12275). Alternatively: ATP + Xanthosine 5'-phosphate + L-Glutamine + H2O <=> AMP + Diphosphate + GMP + L-Glutamate (R01231, EC 6.3.5.2). Catalysed by GMP synthase (glutamine-hydrolysing): KV397_03095, guaA.
(3) GMP <=> GDP. ATP + GMP <=> ADP + GDP (R00332, EC 2.7.4.8). Catalysed by guanylate kinase: gmk (KV397_08000).
(4) GDP <=> GTP. ATP + GDP <=> ADP + GTP (R00330, EC 2.7.4.6). Catalysed by nucleoside-diphosphate kinase: ndk.

Pyrimidine ribonucleotide biosynthesis, UMP => UDP/UTP,CDP/CTP (module M00052, complete in this genome)
(1) UMP <=> UDP. ATP + UMP <=> ADP + UDP (R00158, EC 2.7.4.22). Catalysed by uridylate kinase: pyrH (KV397_08690).
(2) UDP <=> UTP. ATP + UDP <=> ADP + UTP (R00156, EC 2.7.4.6). Catalysed by nucleoside-diphosphate kinase: ndk.
(3) UTP <=> CTP. ATP + UTP + Ammonia <=> ADP + Orthophosphate + CTP (R00571, EC 6.3.4.2). Catalysed by CTP synthase: KV397_05830. Alternatively: ATP + UTP + L-Glutamine + H2O <=> ADP + Orthophosphate + CTP + L-Glutamate (R00573, EC 6.3.4.2). Catalysed by CTP synthase: KV397_05830.
(4) CTP <=> CDP. ATP + CDP <=> ADP + CTP (R00570, EC 2.7.4.6). Catalysed by nucleoside-diphosphate kinase: ndk.

NAD biosynthesis, aspartate => quinolinate => NAD (module M00115, complete in this genome)
(1) L-Aspartate <=> Iminoaspartate. L-Aspartate + Oxygen <=> Iminoaspartate + Hydrogen peroxide (R00481, EC 1.4.3.16). Catalysed by L-aspartate oxidase: nadB (KV397_10925).
(2) Iminoaspartate <=> Quinolinate. Quinolinate + 2 H2O + Orthophosphate <=> Iminoaspartate + Glycerone phosphate (R04292, EC 2.5.1.72). Catalysed by quinolinate synthase: nadA (KV397_10920).
(3) Quinolinate <=> Nicotinate D-ribonucleotide. Nicotinate D-ribonucleotide + Diphosphate + CO2 <=> Quinolinate + 5-Phospho-alpha-D-ribose 1-diphosphate (R03348, EC 2.4.2.19). Catalysed by nicotinate-nucleotide pyrophosphorylase (carboxylating): nadC (KV397_10930).
(4) Nicotinate D-ribonucleotide <=> Deamino-NAD+. ATP + Nicotinate D-ribonucleotide <=> Diphosphate + Deamino-NAD+ (R03005, EC 2.7.7.18). Catalysed by nicotinate-nucleotide adenylyltransferase: nadD (KV397_06740).
(5) Deamino-NAD+ <=> NAD+. ATP + Deamino-NAD+ + Ammonia <=> AMP + Diphosphate + NAD+ (R00189, EC 6.3.1.5). Catalysed by NAD+ synthase: nadE (KV397_13355).

Coenzyme A biosynthesis, pantothenate => CoA (module M00120, complete in this genome)
(1) Pantothenate <=> D-4'-Phosphopantothenate. ATP + Pantothenate <=> ADP + D-4'-Phosphopantothenate (R03018, EC 2.7.1.33). Catalysed by type I pantothenate kinase: coaA (KV397_12725).
(2) D-4'-Phosphopantothenate <=> (R)-4'-Phosphopantothenoyl-L-cysteine. CTP + D-4'-Phosphopantothenate + L-Cysteine <=> CMP + Diphosphate + (R)-4'-Phosphopantothenoyl-L-cysteine (R04231, EC 6.3.2.5). Catalysed by phosphopantothenoylcysteine decarboxylase / phosphopantothenate---cysteine ligase: coaBC (KV397_01190).
(3) (R)-4'-Phosphopantothenoyl-L-cysteine <=> Pantetheine 4'-phosphate. (R)-4'-Phosphopantothenoyl-L-cysteine <=> Pantetheine 4'-phosphate + CO2 (R03269, EC 4.1.1.36). Catalysed by phosphopantothenoylcysteine decarboxylase / phosphopantothenate---cysteine ligase: coaBC.
(4) Pantetheine 4'-phosphate <=> Dephospho-CoA. ATP + Pantetheine 4'-phosphate <=> Diphosphate + Dephospho-CoA (R03035, EC 2.7.7.3). Catalysed by pantetheine-phosphate adenylyltransferase: coaD (KV397_08895).
(5) Dephospho-CoA <=> CoA. ATP + Dephospho-CoA <=> ADP + CoA (R00130, EC 2.7.1.24). Catalysed by dephospho-CoA kinase: coaE (KV397_06470).

GABA (gamma-Aminobutyrate) shunt (module M00027, complete in this genome)
(1) L-Glutamate <=> 4-Aminobutanoate. L-Glutamate <=> 4-Aminobutanoate + CO2 (R00261, EC 4.1.1.15). Catalysed by glutamate decarboxylase: KV397_01640.
(2) 4-Aminobutanoate <=> Succinate semialdehyde. 4-Aminobutanoate + 2-Oxoglutarate <=> Succinate semialdehyde + L-Glutamate (R01648, EC 2.6.1.19). Catalysed by 4-aminobutyrate aminotransferase / (S)-3-amino-2-methylpropionate transaminase / 5-aminovalerate transaminase: gabT (KV397_03810), KV397_12070.
(3) Succinate semialdehyde <=> Succinate. Succinate semialdehyde + NAD+ + H2O <=> Succinate + NADH + H+ (R00713, EC 1.2.1.16). Catalysed by succinate-semialdehyde dehydrogenase / glutarate-semialdehyde dehydrogenase: KV397_00845, KV397_03830, KV397_03835, KV397_11355. Alternatively: Succinate semialdehyde + NADP+ + H2O <=> Succinate + NADPH + H+ (R00714, EC 1.2.1.16, 1.2.1.79). Catalysed by succinate-semialdehyde dehydrogenase / glutarate-semialdehyde dehydrogenase: KV397_00845, KV397_03830, KV397_03835, KV397_11355.

Adenine ribonucleotide biosynthesis, IMP => ADP,ATP (module M00049, complete in this genome)
(1) IMP <=> N6-(1,2-Dicarboxyethyl)-AMP. GTP + IMP + L-Aspartate <=> GDP + Orthophosphate + N6-(1,2-Dicarboxyethyl)-AMP (R01135, EC 6.3.4.4). Catalysed by adenylosuccinate synthase: KV397_16255.
(2) N6-(1,2-Dicarboxyethyl)-AMP <=> AMP. N6-(1,2-Dicarboxyethyl)-AMP <=> Fumarate + AMP (R01083, EC 4.3.2.2). Catalysed by adenylosuccinate lyase: purB.
(3) AMP <=> ADP. ATP + AMP <=> 2 ADP (R00127, EC 2.7.4.3). Catalysed by adenylate kinase: KV397_03605.
(4) ADP <=> ATP. ATP + NDP <=> ADP + Nucleoside triphosphate (R00331, EC 2.7.4.6). Catalysed by nucleoside-diphosphate kinase: ndk.

Histidine degradation, histidine => N-formiminoglutamate => glutamate (module M00045, complete in this genome)
(1) L-Histidine <=> Urocanate. L-Histidine <=> Urocanate + Ammonia (R01168, EC 4.3.1.3). Catalysed by histidine ammonia-lyase: hutH (KV397_01095).
(2) Urocanate <=> 4-Imidazolone-5-propanoate. 4-Imidazolone-5-propanoate <=> Urocanate + H2O (R02914, EC 4.2.1.49). Catalysed by urocanate hydratase: KV397_01100.
(3) 4-Imidazolone-5-propanoate <=> N-Formimino-L-glutamate. 4-Imidazolone-5-propanoate + H2O <=> N-Formimino-L-glutamate (R02288, EC 3.5.2.7). Catalysed by imidazolonepropionase: hutI (KV397_01105).
(4) N-Formimino-L-glutamate <=> N-Formyl-L-glutamate. Reaction R02286. No gene is listed for this step.
(5) N-Formyl-L-glutamate <=> L-Glutamate. Reaction R00525. No gene is listed for this step.
  Alternative to steps 4-5: N-Formimino-L-glutamate <=> L-Glutamate. N-Formimino-L-glutamate + H2O <=> L-Glutamate + Formamide (R02285, EC 3.5.3.8). Catalysed by formiminoglutamase: KV397_01115.

UDP-Glc biosynthesis, Glc => UDP-Glc (module M00549, complete in this genome)
(1) alpha-D-Glucose <=> alpha-D-Glucose 6-phosphate. Reaction R01786 (KV397_00220, KV397_01275, KV397_09130, KV397_11995, KV397_15730, KV397_16160), as in step 1 of module M00001. Alternatively: Reaction R02189 (KV397_07440), as in step 1 of module M00001.
(2) alpha-D-Glucose 6-phosphate <=> D-Glucose 1-phosphate. D-Glucose 1-phosphate <=> alpha-D-Glucose 6-phosphate (R00959, EC 5.4.2.2). Catalysed by phosphoglucomutase: pgm (KV397_02225).
(3) D-Glucose 1-phosphate <=> UDP-glucose. UTP + D-Glucose 1-phosphate <=> Diphosphate + UDP-glucose (R00289, EC 2.7.7.9). Catalysed by UTP--glucose-1-phosphate uridylyltransferase: galU (KV397_04700).

Glycine cleavage system (module M00621, complete in this genome)
(1) Glycine + Lipoylprotein <=> [Protein]-S8-aminomethyldihydrolipoyllysine + CO2 (R03425, EC 1.4.4.2). Catalysed by glycine cleavage system P protein (glycine dehydrogenase): gcvP (KV397_10875); glycine cleavage system P protein (glycine dehydrogenase) subunit 1: gcvPA (KV397_15400); glycine cleavage system P protein (glycine dehydrogenase) subunit 2: gcvPB (KV397_15395).
(2) [Protein]-S8-aminomethyldihydrolipoyllysine + Tetrahydrofolate <=> Dihydrolipoylprotein + 5,10-Methylenetetrahydrofolate + Ammonia (R04125, EC 2.1.2.10). Catalysed by glycine cleavage system T protein (aminomethyltransferase): gcvT (KV397_10885).
(3) Dihydrolipoylprotein <=> Lipoylprotein. Dihydrolipoylprotein + NAD+ <=> Lipoylprotein + NADH + H+ (R03815, EC 1.8.1.4). Catalysed by dihydrolipoyl dehydrogenase: lpdA.
(4) From the substrate of step 2: Glycine + Tetrahydrofolate <=> Ammonia + 5,10-Methylenetetrahydrofolate. Glycine + Tetrahydrofolate + NAD+ <=> 5,10-Methylenetetrahydrofolate + Ammonia + CO2 + NADH + H+ (R01221, EC 1.4.1.27). Catalysed by glycine cleavage system P protein (glycine dehydrogenase): gcvP; glycine cleavage system P protein (glycine dehydrogenase) subunit 1: gcvPA; glycine cleavage system P protein (glycine dehydrogenase) subunit 2: gcvPB; dihydrolipoyl dehydrogenase: lpdA; glycine cleavage system T protein (aminomethyltransferase): gcvT; glycine cleavage system H protein: gcvH (KV397_10880).

Galactose degradation, Leloir pathway, galactose => alpha-D-glucose-1P (module M00632, complete in this genome)
(1) D-Galactose <=> alpha-D-Galactose (R10619, EC 5.1.3.3). Catalysed by aldose 1-epimerase: KV397_02680, KV397_14590.
(2) alpha-D-Galactose <=> alpha-D-Galactose 1-phosphate. ATP + alpha-D-Galactose <=> ADP + alpha-D-Galactose 1-phosphate (R01092, EC 2.7.1.6). Catalysed by galactokinase: galK (KV397_02185).
(3) alpha-D-Galactose 1-phosphate + UDP-glucose <=> UDP-alpha-D-galactose + D-Glucose 1-phosphate. UDP-glucose + alpha-D-Galactose 1-phosphate <=> D-Glucose 1-phosphate + UDP-alpha-D-galactose (R00955, EC 2.7.7.12). Catalysed by UDPglucose--hexose-1-phosphate uridylyltransferase: galT (KV397_02190).
(4) UDP-alpha-D-galactose <=> UDP-glucose. UDP-glucose <=> UDP-alpha-D-galactose (R00291, EC 5.1.3.2). Catalysed by UDP-glucose 4-epimerase: galE (KV397_02180), KV397_05275, galE (KV397_10400).

Leucine biosynthesis, 2-oxoisovalerate => 2-oxoisocaproate (module M00432, complete in this genome)
(1) 3-Methyl-2-oxobutanoic acid + Acetyl-CoA <=> alpha-Isopropylmalate. alpha-Isopropylmalate + CoA <=> Acetyl-CoA + 3-Methyl-2-oxobutanoic acid + H2O (R01213, EC 2.3.3.13). Catalysed by 2-isopropylmalate synthase: leuA (KV397_07055).
(2) alpha-Isopropylmalate => (2R,3S)-3-Isopropylmalate. alpha-Isopropylmalate <=> 2-Isopropylmaleate + H2O (R03968, EC 4.2.1.33). Catalysed by 3-isopropylmalate/(R)-2-methylmalate dehydratase large subunit: leuC (KV397_08945); 3-isopropylmalate/(R)-2-methylmalate dehydratase small subunit: leuD (KV397_08940). Then: (2R,3S)-3-Isopropylmalate <=> 2-Isopropylmaleate + H2O (R04001, EC 4.2.1.33). Catalysed by 3-isopropylmalate/(R)-2-methylmalate dehydratase large subunit: leuC; 3-isopropylmalate/(R)-2-methylmalate dehydratase small subunit: leuD.
(3) (2R,3S)-3-Isopropylmalate <=> 4-Methyl-2-oxopentanoate. (2R,3S)-3-Isopropylmalate + NAD+ <=> (2S)-2-Isopropyl-3-oxosuccinate + NADH + H+ (R04426, EC 1.1.1.85). Catalysed by 3-isopropylmalate dehydrogenase: KV397_09075. Then: 4-Methyl-2-oxopentanoate + CO2 <=> (2S)-2-Isopropyl-3-oxosuccinate (R01652). Non-enzymatic.

Lipoic acid biosynthesis, plants and bacteria, octanoyl-ACP => dihydrolipoyl-E2/H (module M00881, complete in this genome)
(1) Octanoyl-[acp] <=> [Lipoyl-carrier protein E2]-N6-octanoyl-L-lysine. Octanoyl-[acp] + Lipoyl-carrier protein E2 <=> [Lipoyl-carrier protein E2]-N6-octanoyl-L-lysine + Acyl-carrier protein (R12427, EC 2.3.1.181). Catalysed by lipoyl(octanoyl) transferase: lipB (KV397_08830).
(2) [Lipoyl-carrier protein E2]-N6-octanoyl-L-lysine <=> Enzyme N6-(dihydrolipoyl)lysine. [Lipoyl-carrier protein E2]-N6-octanoyl-L-lysine + [Fe-S] cluster scaffold protein carrying a [4Fe-4S]2+ cluster + 2 S-Adenosyl-L-methionine + 2 Reduced [2Fe-2S] ferredoxin + 8 H+ <=> Enzyme N6-(dihydrolipoyl)lysine + [Fe-S] cluster scaffold protein + 2 Hydrogen sulfide + 4 Fe2+ + 2 L-Methionine + 2 5'-Deoxyadenosine + 2 Oxidized [2Fe-2S] ferredoxin (R12423, EC 2.8.1.8). Catalysed by lipoyl synthase: lipA (KV397_08835).
(3) From the substrate of step 1: Octanoyl-[acp] <=> [Glycine cleavage system H]-N6-octanoyl-L-lysine. Octanoyl-[acp] + Glycine cleavage system H <=> [Glycine cleavage system H]-N6-octanoyl-L-lysine + Acyl-carrier protein (R12428, EC 2.3.1.181). Catalysed by lipoyl(octanoyl) transferase: lipB.
(4) [Glycine cleavage system H]-N6-octanoyl-L-lysine <=> Dihydrolipoylprotein. [Glycine cleavage system H]-N6-octanoyl-L-lysine + [Fe-S] cluster scaffold protein carrying a [4Fe-4S]2+ cluster + 2 S-Adenosyl-L-methionine + 2 Reduced [2Fe-2S] ferredoxin + 8 H+ <=> Dihydrolipoylprotein + [Fe-S] cluster scaffold protein + 2 Hydrogen sulfide + 4 Fe2+ + 2 L-Methionine + 2 5'-Deoxyadenosine + 2 Oxidized [2Fe-2S] ferredoxin (R12424, EC 2.8.1.8). Catalysed by lipoyl synthase: lipA.

Thiamine salvage pathway, HMP/HET => TMP (module M00899, complete in this genome)
(1) 5-(2-Hydroxyethyl)-4-methylthiazole <=> 4-Methyl-5-(2-phosphooxyethyl)thiazole. ATP + 5-(2-Hydroxyethyl)-4-methylthiazole <=> ADP + 4-Methyl-5-(2-phosphooxyethyl)thiazole (R04448, EC 2.7.1.50). Catalysed by hydroxyethylthiazole kinase: thiM (KV397_05700).
(2) New starting compound: 4-Amino-5-hydroxymethyl-2-methylpyrimidine <=> 4-Amino-2-methyl-5-(phosphooxymethyl)pyrimidine. ATP + 4-Amino-5-hydroxymethyl-2-methylpyrimidine <=> ADP + 4-Amino-2-methyl-5-(phosphooxymethyl)pyrimidine (R03471, EC 2.7.1.49). Catalysed by hydroxymethylpyrimidine kinase / phosphomethylpyrimidine kinase / thiamine-phosphate diphosphorylase: KV397_05705.
(3) 4-Amino-2-methyl-5-(phosphooxymethyl)pyrimidine <=> 4-Amino-5-hydroxymethyl-2-methylpyrimidine diphosphate. ATP + 4-Amino-2-methyl-5-(phosphooxymethyl)pyrimidine <=> ADP + 4-Amino-5-hydroxymethyl-2-methylpyrimidine diphosphate (R04509, EC 2.7.4.7). Catalysed by hydroxymethylpyrimidine kinase / phosphomethylpyrimidine kinase / thiamine-phosphate diphosphorylase: KV397_05705.
(4) 4-Amino-5-hydroxymethyl-2-methylpyrimidine diphosphate + 4-Methyl-5-(2-phosphooxyethyl)thiazole <=> Thiamin monophosphate. 4-Amino-5-hydroxymethyl-2-methylpyrimidine diphosphate + 4-Methyl-5-(2-phosphooxyethyl)thiazole <=> Diphosphate + Thiamin monophosphate (R03223, EC 2.5.1.3). Catalysed by hydroxymethylpyrimidine kinase / phosphomethylpyrimidine kinase / thiamine-phosphate diphosphorylase: KV397_05705.

Serine biosynthesis, glycerate-3P => serine (module M00020, complete in this genome)
(1) 3-Phospho-D-glycerate <=> 3-Phosphonooxypyruvate. 3-Phospho-D-glycerate + NAD+ <=> 3-Phosphonooxypyruvate + NADH + H+ (R01513, EC 1.1.1.95). Catalysed by D-3-phosphoglycerate dehydrogenase / 2-oxoglutarate reductase: KV397_01910, serA (KV397_09090), KV397_16525.
(2) 3-Phosphonooxypyruvate <=> O-Phospho-L-serine. O-Phospho-L-serine + 2-Oxoglutarate <=> 3-Phosphonooxypyruvate + L-Glutamate (R04173, EC 2.6.1.52). Catalysed by phosphoserine aminotransferase: serC (KV397_04590).
(3) O-Phospho-L-serine <=> L-Serine. O-Phospho-L-serine + H2O <=> L-Serine + Orthophosphate (R00582, EC 3.1.3.3). Catalysed by phosphoserine phosphatase: serB (KV397_07285).

C10-C20 isoprenoid biosynthesis, bacteria (module M00364, complete in this genome)
(1) Dimethylallyl diphosphate + Isopentenyl diphosphate <=> Geranyl diphosphate. Dimethylallyl diphosphate + Isopentenyl diphosphate <=> Diphosphate + Geranyl diphosphate (R01658, EC 2.5.1.1). Catalysed by geranylgeranyl diphosphate synthase, type I: KV397_06215; geranylgeranyl diphosphate synthase, type II: KV397_04645.
(2) Geranyl diphosphate + Isopentenyl diphosphate <=> trans,trans-Farnesyl diphosphate. Geranyl diphosphate + Isopentenyl diphosphate <=> Diphosphate + trans,trans-Farnesyl diphosphate (R02003, EC 2.5.1.10). Catalysed by geranylgeranyl diphosphate synthase, type I: KV397_06215; geranylgeranyl diphosphate synthase, type II: KV397_04645.
(3) trans,trans-Farnesyl diphosphate + Isopentenyl diphosphate <=> Geranylgeranyl diphosphate. trans,trans-Farnesyl diphosphate + Isopentenyl diphosphate <=> Diphosphate + Geranylgeranyl diphosphate (R02061, EC 2.5.1.29). Catalysed by geranylgeranyl diphosphate synthase, type I: KV397_06215; geranylgeranyl diphosphate synthase, type II: KV397_04645.

Proline biosynthesis, glutamate => proline (module M00015, complete in this genome)
(1) L-Glutamate <=> L-Glutamyl 5-phosphate. ATP + L-Glutamate <=> ADP + L-Glutamyl 5-phosphate (R00239, EC 2.7.2.11). Catalysed by glutamate 5-kinase: proB (KV397_06725).
(2) L-Glutamyl 5-phosphate <=> L-Glutamate 5-semialdehyde. L-Glutamate 5-semialdehyde + Orthophosphate + NADP+ <=> L-Glutamyl 5-phosphate + NADPH + H+ (R03313, EC 1.2.1.41). Catalysed by glutamate-5-semialdehyde dehydrogenase: KV397_06730.
(3) L-Glutamate 5-semialdehyde <=> (S)-1-Pyrroline-5-carboxylate. L-Glutamate 5-semialdehyde <=> (S)-1-Pyrroline-5-carboxylate + H2O (R03314). Non-enzymatic.
(4) (S)-1-Pyrroline-5-carboxylate <=> L-Proline. L-Proline + NADP+ <=> (S)-1-Pyrroline-5-carboxylate + NADPH + H+ (R01251, EC 1.5.1.2). Catalysed by pyrroline-5-carboxylate reductase: proC (KV397_13325).

GDP-Man biosynthesis, Fru-6P => GDP-Man (module M01000, complete in this genome)
(1) D-Fructose 6-phosphate <=> D-Mannose 6-phosphate. D-Mannose 6-phosphate <=> D-Fructose 6-phosphate (R00772, EC 5.3.1.8). Catalysed by mannose-6-phosphate isomerase: manA (KV397_10385), KV397_12285.
(2) D-Mannose 6-phosphate <=> D-Mannose 1-phosphate (R01818, EC 5.4.2.8). Catalysed by phosphomannomutase: KV397_05330.
(3) D-Mannose 1-phosphate <=> GDP-mannose. GTP + D-Mannose 1-phosphate <=> Diphosphate + GDP-mannose (R00885, EC 2.7.7.13). Catalysed by mannose-1-phosphate guanylyltransferase: KV397_05225.

Cysteine biosynthesis, serine => cysteine (module M00021, complete in this genome)
(1) L-Serine <=> O-Acetyl-L-serine. L-Serine + Acetyl-CoA <=> O-Acetyl-L-serine + CoA (R00586, EC 2.3.1.30). Catalysed by serine O-acetyltransferase: cysE (KV397_09815).
(2) O-Acetyl-L-serine + Hydrogen sulfide <=> L-Cysteine. O-Acetyl-L-serine + Hydrogen sulfide <=> L-Cysteine + Acetate (R00897, EC 2.5.1.47). Catalysed by cysteine synthase: cysK (KV397_09810).

Phosphate acetyltransferase-acetate kinase pathway, acetyl-CoA => acetate (module M00579, complete in this genome)
(1) Acetyl-CoA <=> Acetyl phosphate. Acetyl-CoA + Orthophosphate <=> CoA + Acetyl phosphate (R00230, EC 2.3.1.8). Catalysed by phosphate acetyltransferase: pta (KV397_04085).
(2) Acetyl phosphate <=> Acetate. ATP + Acetate <=> ADP + Acetyl phosphate (R00315, EC 2.7.2.1). Catalysed by acetate kinase: KV397_04090.

Proline degradation, proline => glutamate (module M00970, complete in this genome)
(1) L-Proline <=> (S)-1-Pyrroline-5-carboxylate. L-Proline + Quinone <=> (S)-1-Pyrroline-5-carboxylate + Hydroquinone (R01253, EC 1.5.5.2). Catalysed by RHH-type transcriptional regulator, proline utilization regulon repressor / proline dehydrogenase / delta 1-pyrroline-5-carboxylate dehydrogenase: KV397_01215, KV397_02055.
(2) (S)-1-Pyrroline-5-carboxylate <=> L-Glutamate 5-semialdehyde. L-Glutamate 5-semialdehyde <=> (S)-1-Pyrroline-5-carboxylate + H2O (R03314). Non-enzymatic.
(3) L-Glutamate 5-semialdehyde <=> L-Glutamate. L-Glutamate 5-semialdehyde + NADP+ + H2O <=> L-Glutamate + NADPH + H+ (R13148, EC 1.2.1.88). Catalysed by RHH-type transcriptional regulator, proline utilization regulon repressor / proline dehydrogenase / delta 1-pyrroline-5-carboxylate dehydrogenase: KV397_01215, KV397_02055.

beta-Oxidation (module M00087, partly present)
(1) Palmitoyl-CoA <=> trans-Hexadec-2-enoyl-CoA. Palmitoyl-CoA + FAD <=> trans-Hexadec-2-enoyl-CoA + FADH2 (R01279, EC 1.3.3.6, 1.3.8.7). Catalysed by acyl-CoA oxidase: KV397_14480; acyl-CoA dehydrogenase: KV397_14560.
(2) trans-Hexadec-2-enoyl-CoA <=> (S)-3-Hydroxyhexadecanoyl-CoA. (S)-3-Hydroxyhexadecanoyl-CoA <=> trans-Hexadec-2-enoyl-CoA + H2O (R04738, EC 4.2.1.17). Catalysed by enoyl-CoA hydratase: KV397_01995.
(3) (S)-3-Hydroxyhexadecanoyl-CoA <=> 3-Oxopalmitoyl-CoA. Reaction R04737. No gene is listed for this step.
(4) 3-Oxopalmitoyl-CoA <=> Tetradecanoyl-CoA + Acetyl-CoA. Tetradecanoyl-CoA + Acetyl-CoA <=> CoA + 3-Oxopalmitoyl-CoA (R03991, EC 2.3.1.16). Catalysed by acetyl-CoA acyltransferase: KV397_02030, KV397_07650.
(5) Tetradecanoyl-CoA <=> trans-Tetradec-2-enoyl-CoA. Tetradecanoyl-CoA + FAD <=> trans-Tetradec-2-enoyl-CoA + FADH2 (R03990, EC 1.3.3.6, 1.3.8.7). Catalysed by acyl-CoA oxidase: KV397_14480; acyl-CoA dehydrogenase: KV397_14560.
(6) trans-Tetradec-2-enoyl-CoA <=> (S)-3-Hydroxytetradecanoyl-CoA. (S)-3-Hydroxytetradecanoyl-CoA <=> trans-Tetradec-2-enoyl-CoA + H2O (R04740, EC 4.2.1.17). Catalysed by enoyl-CoA hydratase: KV397_01995.
(7) (S)-3-Hydroxytetradecanoyl-CoA <=> 3-Oxotetradecanoyl-CoA. Reaction R04739. No gene is listed for this step.
(8) 3-Oxotetradecanoyl-CoA <=> Lauroyl-CoA + Acetyl-CoA. Lauroyl-CoA + Acetyl-CoA <=> CoA + 3-Oxotetradecanoyl-CoA (R03858, EC 2.3.1.16). Catalysed by acetyl-CoA acyltransferase: KV397_02030, KV397_07650.
(9) Lauroyl-CoA <=> 2-trans-Dodecenoyl-CoA. Lauroyl-CoA + FAD <=> 2-trans-Dodecenoyl-CoA + FADH2 (R03857, EC 1.3.3.6, 1.3.8.7). Catalysed by acyl-CoA oxidase: KV397_14480; acyl-CoA dehydrogenase: KV397_14560.
(10) 2-trans-Dodecenoyl-CoA <=> (S)-3-Hydroxydodecanoyl-CoA. (S)-3-Hydroxydodecanoyl-CoA <=> 2-trans-Dodecenoyl-CoA + H2O (R04170, EC 4.2.1.17). Catalysed by enoyl-CoA hydratase: KV397_01995.
(11) (S)-3-Hydroxydodecanoyl-CoA <=> 3-Oxododecanoyl-CoA. Reaction R04741. No gene is listed for this step.
(12) 3-Oxododecanoyl-CoA <=> Decanoyl-CoA + Acetyl-CoA. Decanoyl-CoA + Acetyl-CoA <=> CoA + 3-Oxododecanoyl-CoA (R04742, EC 2.3.1.16). Catalysed by acetyl-CoA acyltransferase: KV397_02030, KV397_07650.
(13) Decanoyl-CoA <=> trans-Dec-2-enoyl-CoA. Decanoyl-CoA + FAD <=> trans-Dec-2-enoyl-CoA + FADH2 (R04754, EC 1.3.3.6, 1.3.8.7). Catalysed by acyl-CoA oxidase: KV397_14480; acyl-CoA dehydrogenase: KV397_14560.
(14) trans-Dec-2-enoyl-CoA <=> (S)-Hydroxydecanoyl-CoA. (S)-Hydroxydecanoyl-CoA <=> trans-Dec-2-enoyl-CoA + H2O (R04744, EC 4.2.1.17). Catalysed by enoyl-CoA hydratase: KV397_01995.
(15) (S)-Hydroxydecanoyl-CoA <=> 3-Oxodecanoyl-CoA. Reaction R04743. No gene is listed for this step.
(16) 3-Oxodecanoyl-CoA <=> Octanoyl-CoA + Acetyl-CoA. Octanoyl-CoA + Acetyl-CoA <=> CoA + 3-Oxodecanoyl-CoA (R03778, EC 2.3.1.16). Catalysed by acetyl-CoA acyltransferase: KV397_02030, KV397_07650.
(17) Octanoyl-CoA <=> trans-Oct-2-enoyl-CoA. Octanoyl-CoA + FAD <=> trans-Oct-2-enoyl-CoA + FADH2 (R03777, EC 1.3.3.6, 1.3.8.7). Catalysed by acyl-CoA oxidase: KV397_14480; acyl-CoA dehydrogenase: KV397_14560.
(18) trans-Oct-2-enoyl-CoA <=> (S)-3-Hydroxyoctanoyl-CoA. (S)-3-Hydroxyoctanoyl-CoA <=> trans-Oct-2-enoyl-CoA + H2O (R04746, EC 4.2.1.17). Catalysed by enoyl-CoA hydratase: KV397_01995.
(19) (S)-3-Hydroxyoctanoyl-CoA <=> 3-Oxooctanoyl-CoA. Reaction R04745. No gene is listed for this step.
(20) 3-Oxooctanoyl-CoA <=> Hexanoyl-CoA + Acetyl-CoA. Hexanoyl-CoA + Acetyl-CoA <=> CoA + 3-Oxooctanoyl-CoA (R04747, EC 2.3.1.16). Catalysed by acetyl-CoA acyltransferase: KV397_02030, KV397_07650.
(21) Hexanoyl-CoA <=> trans-Hex-2-enoyl-CoA. Hexanoyl-CoA + FAD <=> trans-Hex-2-enoyl-CoA + FADH2 (R04751, EC 1.3.3.6, 1.3.8.7). Catalysed by acyl-CoA oxidase: KV397_14480; acyl-CoA dehydrogenase: KV397_14560.
(22) trans-Hex-2-enoyl-CoA <=> (S)-Hydroxyhexanoyl-CoA. (S)-Hydroxyhexanoyl-CoA <=> trans-Hex-2-enoyl-CoA + H2O (R04749, EC 4.2.1.17). Catalysed by enoyl-CoA hydratase: KV397_01995.
(23) (S)-Hydroxyhexanoyl-CoA <=> 3-Oxohexanoyl-CoA. Reaction R04748. No gene is listed for this step.
(24) 3-Oxohexanoyl-CoA <=> Butanoyl-CoA + Acetyl-CoA. Acetyl-CoA + Butanoyl-CoA <=> CoA + 3-Oxohexanoyl-CoA (R01177, EC 2.3.1.16, 2.3.1.9). Catalysed by acetyl-CoA C-acetyltransferase: KV397_09205; acetyl-CoA acyltransferase: KV397_02030, KV397_07650.
(25) Butanoyl-CoA <=> Crotonoyl-CoA. Butanoyl-CoA + FAD <=> FADH2 + Crotonoyl-CoA (R01175, EC 1.3.3.6, 1.3.8.7). Catalysed by acyl-CoA oxidase: KV397_14480; acyl-CoA dehydrogenase: KV397_14560.
(26) Crotonoyl-CoA <=> (S)-3-Hydroxybutanoyl-CoA. (S)-3-Hydroxybutanoyl-CoA <=> Crotonoyl-CoA + H2O (R03026, EC 4.2.1.150, 4.2.1.17). Catalysed by enoyl-CoA hydratase: KV397_01995; short-chain-enoyl-CoA hydratase: KV397_11735.
(27) (S)-3-Hydroxybutanoyl-CoA <=> Acetoacetyl-CoA. Reaction R01975. No gene is listed for this step.
(28) Acetoacetyl-CoA <=> Acetyl-CoA. 2 Acetyl-CoA <=> CoA + Acetoacetyl-CoA (R00238, EC 2.3.1.16, 2.3.1.9). Catalysed by acetyl-CoA C-acetyltransferase: KV397_09205; acetyl-CoA acyltransferase: KV397_02030, KV397_07650.

Tetrahydrofolate biosynthesis, GTP => THF (module M00126, partly present)
(1) GTP <=> Formamidopyrimidine nucleoside triphosphate. GTP + H2O <=> Formamidopyrimidine nucleoside triphosphate (R00428, EC 3.5.4.16). Catalysed by GTP cyclohydrolase IA: KV397_14105.
(2) Formamidopyrimidine nucleoside triphosphate <=> 2,5-Diaminopyrimidine nucleoside triphosphate. Formamidopyrimidine nucleoside triphosphate + H2O <=> 2,5-Diaminopyrimidine nucleoside triphosphate + Formate (R05046, EC 3.5.4.16). Catalysed by GTP cyclohydrolase IA: KV397_14105.
(3) 2,5-Diaminopyrimidine nucleoside triphosphate <=> 2,5-Diamino-6-(5'-triphosphoryl-3',4'-trihydroxy-2'-oxopentyl)-amino-4-oxopyrimidine (R05048, EC 3.5.4.16). Catalysed by GTP cyclohydrolase IA: KV397_14105.
(4) 2,5-Diamino-6-(5'-triphosphoryl-3',4'-trihydroxy-2'-oxopentyl)-amino-4-oxopyrimidine <=> 7,8-Dihydroneopterin 3'-triphosphate. 7,8-Dihydroneopterin 3'-triphosphate + H2O <=> 2,5-Diamino-6-(5'-triphosphoryl-3',4'-trihydroxy-2'-oxopentyl)-amino-4-oxopyrimidine (R04639, EC 3.5.4.16). Catalysed by GTP cyclohydrolase IA: KV397_14105.
(5) 7,8-Dihydroneopterin 3'-triphosphate <=> Dihydroneopterin phosphate. Reaction R04638. No gene is listed for this step.
(6) Dihydroneopterin phosphate <=> 7,8-Dihydroneopterin. Reaction R04621. No gene is listed for this step.
(7) 7,8-Dihydroneopterin <=> 6-(Hydroxymethyl)-7,8-dihydropterin. 7,8-Dihydroneopterin <=> Glycolaldehyde + 6-(Hydroxymethyl)-7,8-dihydropterin (R03504, EC 4.1.2.25). Catalysed by 7,8-dihydroneopterin aldolase/epimerase/oxygenase: folB (KV397_14095).
(8) 6-(Hydroxymethyl)-7,8-dihydropterin <=> 6-Hydroxymethyl-7,8-dihydropterin diphosphate. ATP + 6-(Hydroxymethyl)-7,8-dihydropterin <=> AMP + 6-Hydroxymethyl-7,8-dihydropterin diphosphate (R03503, EC 2.7.6.3). Catalysed by 2-amino-4-hydroxy-6-hydroxymethyldihydropteridine diphosphokinase: folK (KV397_14090).
(9) From the product of step 7: 6-(Hydroxymethyl)-7,8-dihydropterin <=> Dihydropteroate. 6-(Hydroxymethyl)-7,8-dihydropterin + 4-Aminobenzoate <=> Dihydropteroate + H2O (R03066, EC 2.5.1.15). Catalysed by dihydropteroate synthase: folP (KV397_14100).
(10) From the product of step 8: 6-Hydroxymethyl-7,8-dihydropterin diphosphate <=> Dihydropteroate. 6-Hydroxymethyl-7,8-dihydropterin diphosphate + 4-Aminobenzoate <=> Diphosphate + Dihydropteroate (R03067, EC 2.5.1.15). Catalysed by dihydropteroate synthase: folP.
(11) Dihydropteroate <=> Dihydrofolate. ATP + Dihydropteroate + L-Glutamate <=> ADP + Orthophosphate + Dihydrofolate (R02237, EC 6.3.2.12, 6.3.2.17). Catalysed by dihydrofolate synthase / folylpolyglutamate synthase: KV397_06680.
(12) Dihydrofolate <=> Tetrahydrofolate. Tetrahydrofolate + NAD+ <=> Dihydrofolate + NADH + H+ (R00936, EC 1.5.1.3). Catalysed by dihydrofolate reductase: KV397_09365. Alternatively: Tetrahydrofolate + NADP+ <=> Dihydrofolate + NADPH + H+ (R00939, EC 1.5.1.3). Catalysed by dihydrofolate reductase: KV397_09365.

Reductive citrate cycle (Arnon-Buchanan cycle) (module M00173, partly present)
(1) Acetyl-CoA <=> Pyruvate. Reaction R01196 or R10866. No gene is listed for this step.
(2) Pyruvate <=> Phosphoenolpyruvate. ATP + Pyruvate + H2O <=> AMP + Phosphoenolpyruvate + Orthophosphate (R00199, EC 2.7.9.2). Catalysed by pyruvate, water dikinase: ppsA (KV397_02585).
(3) Phosphoenolpyruvate <=> Oxaloacetate. Orthophosphate + Oxaloacetate <=> H2O + Phosphoenolpyruvate + CO2 (R00345, EC 4.1.1.31). Catalysed by phosphoenolpyruvate carboxylase: KV397_11285.
  Alternative to steps 2-3: Pyruvate <=> Oxaloacetate. ATP + Pyruvate + HCO3- <=> ADP + Orthophosphate + Oxaloacetate (R00344, EC 6.4.1.1). Catalysed by pyruvate carboxylase: KV397_06170.
(4) Oxaloacetate <=> (S)-Malate. Reaction R00342 (KV397_14325), as in step 10 of module M00009.
(5) (S)-Malate <=> Fumarate. Reaction R01082 (KV397_11110), as in step 9 of module M00009.
(6) Fumarate <=> Succinate. Reaction R02164 (sdhA, KV397_13830, KV397_05205, sdhC, KV397_05215), as in step 8 of module M00009.
(7) Succinate <=> Succinyl-CoA. Reaction R00405 (sucD, sucC), as in step 7 of module M00009.
(8) Succinyl-CoA <=> 2-Oxoglutarate. Reaction R01197. No gene is listed for this step.
(9) 2-Oxoglutarate <=> Isocitrate. Reaction R00267 (KV397_12025), as in step 3 of module M00009.
(10) Isocitrate <=> cis-Aconitate. Reaction R01900 (KV397_07595), as in step 2 of module M00009.
(11) cis-Aconitate <=> Citrate. Reaction R01325 (KV397_07595), as in step 2 of module M00009.
(12) Citrate <=> (3S)-Citryl-CoA. Reaction R01322. No gene is listed for this step.
(13) (3S)-Citryl-CoA <=> Oxaloacetate + Acetyl-CoA. Reaction R00354. No gene is listed for this step.

Heme biosynthesis, plants and bacteria, glutamate => heme (module M00121, partly present)
(1) L-Glutamate <=> L-Glutamyl-tRNA(Glu). tRNA(Glu) + L-Glutamate + ATP <=> L-Glutamyl-tRNA(Glu) + Diphosphate + AMP (R05578, EC 6.1.1.17). Catalysed by glutamyl-tRNA synthetase: gltX (KV397_09050).
(2) L-Glutamyl-tRNA(Glu) <=> (S)-4-Amino-5-oxopentanoate. L-Glutamyl-tRNA(Glu) + NADPH + H+ <=> (S)-4-Amino-5-oxopentanoate + tRNA(Glu) + NADP+ (R04109, EC 1.2.1.70). Catalysed by glutamyl-tRNA reductase: KV397_01515.
(3) (S)-4-Amino-5-oxopentanoate <=> 5-Aminolevulinate. 5-Aminolevulinate <=> (S)-4-Amino-5-oxopentanoate (R02272, EC 5.4.3.8). Catalysed by glutamate-1-semialdehyde 2,1-aminomutase: KV397_01575.
(4) 5-Aminolevulinate <=> Porphobilinogen. 2 5-Aminolevulinate <=> Porphobilinogen + 2 H2O (R00036, EC 4.2.1.24). Catalysed by porphobilinogen synthase: hemB (KV397_01570).
(5) Porphobilinogen <=> Hydroxymethylbilane. 4 Porphobilinogen + H2O <=> Hydroxymethylbilane + 4 Ammonia (R00084, EC 2.5.1.61). Catalysed by hydroxymethylbilane synthase: hemC (KV397_01560).
(6) Hydroxymethylbilane <=> Uroporphyrinogen III. Hydroxymethylbilane <=> Uroporphyrinogen III + H2O (R03165, EC 4.2.1.75). Catalysed by uroporphyrinogen-III synthase: KV397_01565, KV397_07880.
(7) Uroporphyrinogen III <=> Coproporphyrinogen III. Uroporphyrinogen III <=> Coproporphyrinogen III + 4 CO2 (R03197, EC 4.1.1.37). Catalysed by uroporphyrinogen decarboxylase: hemE (KV397_01520).
(8) Coproporphyrinogen III <=> Protoporphyrinogen IX. Reaction R03220 or R06895. No gene is listed for this step.
(9) Protoporphyrinogen IX <=> Protoporphyrin. Protoporphyrinogen IX + 3 Oxygen <=> Protoporphyrin + 3 Hydrogen peroxide (R03222, EC 1.3.3.4). Catalysed by protoporphyrinogen/coproporphyrinogen III oxidase: KV397_01535.
(10) Protoporphyrin <=> Heme. Protoporphyrin + Fe2+ <=> Heme + 2 H+ (R00310, EC 4.98.1.1). Catalysed by protoporphyrin/coproporphyrin ferrochelatase: KV397_08465.

Phenylacetate degradation, phenylaxetate => acetyl-CoA/succinyl-CoA (module M00878, partly present)
(1) Phenylacetic acid <=> Phenylacetyl-CoA. ATP + Phenylacetic acid + CoA <=> AMP + Diphosphate + Phenylacetyl-CoA (R02539, EC 6.2.1.30). Catalysed by phenylacetate-CoA ligase: paaF (KV397_11755).
(2) Phenylacetyl-CoA <=> 2-(1,2-Epoxy-1,2-dihydrophenyl)acetyl-CoA. Phenylacetyl-CoA + Oxygen + NADPH + H+ <=> 2-(1,2-Epoxy-1,2-dihydrophenyl)acetyl-CoA + H2O + NADP+ (R09838, EC 1.14.13.149). Catalysed by ring-1,2-phenylacetyl-CoA epoxidase subunit PaaA: paaA (KV397_11800); ring-1,2-phenylacetyl-CoA epoxidase subunit PaaB: paaB (KV397_11805); ring-1,2-phenylacetyl-CoA epoxidase subunit PaaC: paaC (KV397_11810); ring-1,2-phenylacetyl-CoA epoxidase subunit PaaD: paaJ (KV397_11815); ring-1,2-phenylacetyl-CoA epoxidase subunit PaaE: paaK (KV397_11820).
(3) 2-(1,2-Epoxy-1,2-dihydrophenyl)acetyl-CoA <=> 2-Oxepin-2(3H)-ylideneacetyl-CoA (R09837, EC 5.3.3.18). Catalysed by 2-(1,2-epoxy-1,2-dihydrophenyl)acetyl-CoA isomerase: KV397_12910.
